Glutathione metabolism in an organism or community that the file does not name
Subsystem of SRR9220794.asm1 (Gibbons-Lab/2021_microbiome_course_data), a genome-scale metabolic model of an organism or community that the file does not name. It holds 3 reactions and 4 genes.
The model file names no subsystems; reactions are grouped by the subsystem or pathway that their identifiers have in BiGG, VMH, KEGG or MetaCyc, so a group may be only a fragment of its pathway.

1. Glutathione peroxidase (GTHPe), EC 1.11.1.9
   2 Reduced glutathione + Hydrogen peroxide => Oxidized glutathione + 2 H2O  (extracellular space)
   Genes: k141_61_19
   Rhea 16833, 16834; KEGG R00274; MetaNetX MNXR100446

2. Glutathione peridoxase (GTHPi), EC 1.11.1.9
   2 Reduced glutathione + Hydrogen peroxide => Oxidized glutathione + 2 H2O  (cytosol)
   Genes: k141_206_22 or k141_253_41 or k141_61_19
   Rhea 16833, 16834; KEGG R00274; MetaNetX MNXR100446

3. Glutathione hydralase (periplasmic) (GTHRDH_syn), EC 3.4.19.13
   Reduced glutathione + H2O => Cys Gly + L-Glutamate  (cytosol)
   Genes: k141_196_105
   Rhea 28807, 28808; KEGG R00494; MetaNetX MNXR100136

Genes: k141_61_19, k141_206_22, k141_253_41, k141_196_105